ASYNPD (opencobra/COBRA.papers): Starch and sucrose metabolism
Organism: Homo sapiens
3 reactions and 5 genes.

reaction | equation | compartment | EC | gene rule | PMID
UDPglucose 6-Dehydrogenase | H2O + 2 NAD+ + Uridine-5'-Diphosphate-Glucose => 3 H+ + 2 NADH + Uridine-5'-Diphosphate-Glucuronate | cytosol | 1.1.1.22 | UGDH | 9296457, 9737970
UDPglucose Pyrophosphohydrolase | H2O + Uridine-5'-Diphosphate-Glucose => 2 H+ + D-Glucose 1-Phosphate + Uridine-5'-Monophosphate | cytosol | 3.6.1.9 | ENPP1 or ENPP3 or ENPP2 | -
3-Phospho-D-Glyceroyl-Phosphate:Alpha-D-Glucose-1-Phosphate 6-Phosphotransferase | D-Glucose 1-Phosphate + 3-Phospho-D-Glyceroyl Phosphate => 3-Phospho-D-Glycerate + D-Glucose 1,6-Bisphosphate | cytosol | 2.7.1.106 | PGM2L1 | -